One subsystem of Phenylobacterium-zucineum (paromita98/RECONSTRUCTION-OF-GENOME-SCALE-METABOLIC-MODEL), a genome-scale metabolic model of Phenylobacterium zucineum: 8 reactions and 2 genes.

- D-glucose-6-phosphate ⇌ D-fructose-6-phosphate in the cytosol. D-glucose-6-phosphate aldose-ketose-isomerase (EC 5.3.1.9), encoded by NC_011144_1_327103_328590.
- beta-D-Glucose 6-phosphate ⇌ D-fructose-6-phosphate in the cytosol. beta-D-Glucose 6-phosphate ketol-isomerase (EC 5.3.1.9), encoded by NC_011144_1_327103_328590.
- NADP + D-glucose-6-phosphate ⇌ H+ + NADPH + 6-phospho-D-glucono-1-5-lactone in the cytosol. D-glucose-6-phosphate:NADP+ 1-oxidoreductase (EC 1.1.1.49), encoded by NC_011144_1_3692770_3691358.
- H2O + 6-phospho-D-glucono-1-5-lactone → H+ + 6-Phospho-D-gluconate in the cytosol. 6-Phospho-D-glucono-1,5-lactone lactonohydrolase (EC 3.1.1.31), no gene assigned.
- NADP + beta-D-Glucose 6-phosphate ⇌ H+ + NADPH + 6-phospho-D-glucono-1-5-lactone in the cytosol. beta-D-Glucose-6-phosphate:NADP+ 1-oxoreductase (EC 1.1.1.49), encoded by NC_011144_1_3692770_3691358.
- NADP + 6-O-phosphonato-alpha-D-glucopyranose ⇌ H+ + NADPH + 6-phospho-D-glucono-1-5-lactone in the cytosol. D-glucose-6-phosphate:NADP+ 1-oxidoreductase (EC 1.1.1.49), encoded by NC_011144_1_3692770_3691358.
- D-glucose-6-phosphate ⇌ beta-D-Glucose 6-phosphate in the cytosol. alpha-D-Glucose 6-phosphate ketol-isomerase (EC 5.3.1.9), encoded by NC_011144_1_327103_328590.
- 6-O-phosphonato-alpha-D-glucopyranose ⇌ 6-O-phosphonato-beta-D-fructofuranose in the cytosol. alpha-D-Glucose 6-phosphate ketol-isomerase (EC 5.3.1.9), encoded by NC_011144_1_327103_328590.

Subsystem: formaldehyde oxidation I